# Folate transport and metabolism - Blattabacterium sp. (Mastotermes darwiniensis)
KEGG pathway bmm04981
Organism: Blattabacterium sp. (Mastotermes darwiniensis) (Prokaryotes > Bacteria > Bacteroidota > Blattabacterium)
The steps and any description are KEGG's general ones. This genome's genes are matched to them by orthology.
Class: Organismal Systems > Digestive system

Genes
- folA (MADAR_173): dihydrofolate reductase [K00287; EC 1.5.1.3]
- thyA (MADAR_222): thymidylate synthase [K00560; EC 2.1.1.45]
